One subsystem of RA8 (SystemsBioinformatics/pub-data), a genome-scale metabolic model of Pseudomonas putida KT2440: 9 reactions and 13 genes.

- acetyl-CoA + oxaloacetate + H2O → citrate + CoA + H+ in the system. citrate synthase; (EC 2.3.3.16, 2.3.3.1), encoded by PP_4194.
- citrate ⇌ cis-aconitate + H2O in the system. aconitase;citrate hydro-lyase (cis-aconitate-forming);aconitate hydratase;citrate dehydratase;Cytoplasmic aconitate hydratase, encoded by PP_2112 or PP_2336 or PP_2339.
- cis-aconitate + H2O ⇌ D-threo-isocitrate in the system. aconitate hydratase;D-threo-isocitrate hydro-lyase (cis-aconitate-forming);aconitase, encoded by PP_2112 or PP_2336 or PP_2339.
- D-threo-isocitrate ⇌ glyoxylate + succinate in the system. isocitrate lyase (EC 4.1.3.1), encoded by PP_4116.
- acetyl-CoA + glyoxylate + H2O → CoA + (S)-malate + H+ in the system. malate synthase A;malate synthase G (EC 2.3.3.9), encoded by PP_0356.
- (S)-malate + NAD+ ⇌ NADH + oxaloacetate + H+ in the system. malate dehydrogenase;malate dehydrogenase (NAD);malate dehydrogenase (NAD-linked) (EC 1.1.1.37), encoded by PP_0654.
- (S)-malate ⇌ fumarate + H2O in the system. fumarase;fumarase B;fumarate hydratase;fumarase C;;fumarase A (EC 4.2.1.2), encoded by PP_0897 or PP_0944 or PP_1755.
- ATP + CoA + succinate ⇌ ADP + phosphate + succinyl-CoA in the system. succinyl-CoA synthetase;succinyl-CoA synthetase (ADP-forming);succinyl-CoA ligase;succinate-CoA ligase;Succinyl-CoA ligase (EC 6.2.1.5), encoded by PP_4185 or PP_4186.
- NADP+ + D-threo-isocitrate ⇌ 2-oxoglutarate + CO2 + NADPH in the system. isocitrate dehydrogenase;NADP-dependent isocitrate dehydrogenase;NADP+-dependent isocitrate dehydrogenase (EC 1.1.1.42), encoded by PP_4012.

Subsystem: TCA cycle V (2-oxoglutarate:ferredoxin oxidoreductase)